One subsystem of AAA023J06 (joshamilton/Hamilton_acI_2017), a genome-scale metabolic model of an organism or community that the file does not name: 3 reactions and 1 gene.
The model file names no subsystems; reactions are grouped by the subsystem or pathway that their identifiers have in BiGG, VMH, KEGG or MetaCyc, so a group may be only a fragment of its pathway.

1. L-Leucine:2-oxoglutarate aminotransferase, EC 2.6.1.42, 2.6.1.6, 2.6.1.67
   L-Leucine <-> 4MOP  (cytosol)
   Genes: AAA023J06_CDS_988

2. L-Isoleucine:2-oxoglutarate aminotransferase, EC 2.6.1.42
   L-Isoleucine <-> 3MOP  (cytosol)
   Genes: AAA023J06_CDS_988

3. L-Valine:2-oxoglutarate aminotransferase, EC 2.6.1.42, 2.6.1.6
   L-Valine <-> 3-Methyl-2-oxobutanoate  (cytosol)
   Genes: AAA023J06_CDS_988

Subsystem: Valine, leucine and isoleucine degradation